Glycine and Serine Metabolism in an organism or community that the file does not name
Subsystem of NT5013 (franciscozorrilla/melanie_screen_GEMs), a genome-scale metabolic model of an organism or community that the file does not name. It holds 8 reactions and 9 genes.
The model file names no subsystems; reactions are grouped by the subsystem or pathway that their identifiers have in BiGG, VMH, KEGG or MetaCyc, so a group may be only a fragment of its pathway.

1. D-serine dehydrogenase
   Nicotinamide adenine dinucleotide phosphate + D-Serine <=> 2-Aminomalonate semialdehyde + H+ + Nicotinamide adenine dinucleotide phosphate - reduced  (cytosol)
   Genes: NZ_CABKNR010000015_1_82

2. L-serine dehydrogenase, EC 1.1.1.276
   Nicotinamide adenine dinucleotide phosphate + L-Serine <=> 2-Aminomalonate semialdehyde + H+ + Nicotinamide adenine dinucleotide phosphate - reduced  (cytosol)
   Genes: NZ_CABKNR010000011_1_391 or NZ_CABKNR010000015_1_82

3. Phosphoglycerate dehydrogenase, EC 1.1.1.95
   3-Phospho-D-glycerate + Nicotinamide adenine dinucleotide => 3-Phosphohydroxypyruvate + H+ + Nicotinamide adenine dinucleotide - reduced  (cytosol)
   Genes: NZ_CABKNR010000010_1_25 or NZ_CABKNR010000011_1_311

4. Phosphoserine transaminase, EC 2.6.1.52
   3-Phosphohydroxypyruvate + L-Glutamate => 2-Oxoglutarate + O-Phospho-L-serine  (cytosol)

5. Phosphoserine phosphatase (L-serine), EC 3.1.3.3
   H2O + O-Phospho-L-serine => Phosphate + L-Serine  (cytosol)
   Genes: NZ_CABKNR010000014_1_117 or NZ_CABKNR010000014_1_59 or NZ_CABKNR010000016_1_42

6. Glycine hydroxymethyltransferase, reversible, EC 2.1.2.1
   L-Serine + 5,6,7,8-Tetrahydrofolate <=> Glycine + H2O + 5,10-Methylenetetrahydrofolate  (cytosol)
   Genes: NZ_CABKNR010000013_1_51

7. Glycine C-acetyltransferase, EC 2.3.1.37
   Acetyl-CoA + Glycine <=> L-2-Amino-3-oxobutanoate + Coenzyme A  (cytosol)

8. L-serine deaminase, EC 4.3.1.19
   L-Serine => Ammonium + Pyruvate  (cytosol)
   Genes: NZ_CABKNR010000016_1_30